EMBL GEMs Lactobacillus gastricus DSM 16045: Transport, extracellular
Organism: Lactobacillus gastricus DSM 16045
38 reactions and 20 genes.
The model file names no subsystems; reactions are grouped by the subsystem or pathway that their identifiers have in BiGG, VMH, KEGG or MetaCyc, so a group may be only a fragment of its pathway.

1. 4 aminobutyrate reversible transport in via proton symport (ABUTt2r)
   4-Aminobutanoate [extracellular space] + H+ [extracellular space] ⇌ 4-Aminobutanoate [cytosol] + H+ [cytosol]

2. Acetaldehyde reversible transport (ACALDt)
   Acetaldehyde [extracellular space] ⇌ Acetaldehyde [cytosol]
   Genes: none (spontaneous)

3. Alpha ketoglutaratemalate transporter (AKGMAL)
   2-Oxoglutarate [cytosol] + L-Malate [extracellular space] ⇌ L-Malate [cytosol] + 2-Oxoglutarate [extracellular space]
   Genes: WP_056937747.1

4. L alanine reversible transport via proton symport (ALAt2r)
   L-Alanine [extracellular space] + H+ [extracellular space] ⇌ L-Alanine [cytosol] + H+ [cytosol]
   Genes: WP_056937564.1

5. L arganine reversible transport via proton symport (ARGt2r)
   L-Arginine [extracellular space] + H+ [extracellular space] → L-Arginine [cytosol] + H+ [cytosol]
   Genes: WP_056937653.1

6. Choline transport via proton symport (CHLt2)
   Choline [extracellular space] + H+ [extracellular space] ⇌ Choline [cytosol] + H+ [cytosol]

7. CO2 transporter via diffusion (CO2t)
   CO2 [extracellular space] ⇌ CO2 [cytosol]
   Genes: none (spontaneous)

8. Cytidine transport in via sodium symport (CYTDt4)
   Cytidine [extracellular space] + Sodium [extracellular space] → Cytidine [cytosol] + Sodium [cytosol]
   Genes: WP_007122274.1

9. Deoxyribose transport via ABC system (DRIBabc)
   ATP [cytosol] + H2O [cytosol] + Deoxyribose [extracellular space] → ADP [cytosol] + H+ [cytosol] + Phosphate [cytosol] + Deoxyribose [cytosol]

10. Ethanolamine transport via diffusion  extracellular (ETHAt)
   Ethanolamine [extracellular space] ⇌ Ethanolamine [cytosol]

11. D-glucose transport in via proton symport (GLCt2)
   D-Glucose [extracellular space] + H+ [extracellular space] → D-Glucose [cytosol] + H+ [cytosol]
   Genes: WP_056937731.1

12. Glyceraldehyde facilitated diffusion (GLYALDt)
   D-Glyceraldehyde [extracellular space] ⇌ D-Glyceraldehyde [cytosol]

13. Glycine reversible transport via proton symport (GLYt2r)
   Glycine [extracellular space] + H+ [extracellular space] ⇌ Glycine [cytosol] + H+ [cytosol]
   Genes: WP_056936596.1 or WP_056937381.1 or WP_056937564.1

14. Guanine reversible transport via proton symport (GUAt2r)
   Guanine [extracellular space] + H+ [extracellular space] → Guanine [cytosol] + H+ [cytosol]
   Genes: WP_056937809.1

15. H2O transport via diffusion (H2Ot)
   H2O [extracellular space] ⇌ H2O [cytosol]
   Genes: none (spontaneous)

16. H2St
   Hydrogen sulfide [extracellular space] ⇌ Hydrogen sulfide [cytosol]
   Genes: none (spontaneous)

17. Hypoxanthine reversible transport via proton symport (HXANt2r)
   H+ [extracellular space] + Hypoxanthine [extracellular space] → H+ [cytosol] + Hypoxanthine [cytosol]
   Genes: WP_056937809.1

18. Indole transport via proton symport, reversible (INDOLEt2r)
   H+ [extracellular space] + Indole [extracellular space] ⇌ H+ [cytosol] + Indole [cytosol]

19. Potassium reversible transport  via proton symport (Kt2r)
   H+ [extracellular space] + Potassium [extracellular space] → H+ [cytosol] + Potassium [cytosol]
   Genes: WP_056937835.1

20. Lactose transport via proton symport (LCTSt)
   H+ [extracellular space] + Lactose [extracellular space] ⇌ H+ [cytosol] + Lactose [cytosol]

21. L lactate reversible transport via proton symport (L_LACt2r)
   H+ [extracellular space] + L-Lactate [extracellular space] ⇌ H+ [cytosol] + L-Lactate [cytosol]
   Genes: WP_056937824.1

22. L lysine reversible transport via proton symport (LYSt2r)
   H+ [extracellular space] + L-Lysine [extracellular space] → H+ [cytosol] + L-Lysine [cytosol]
   Genes: WP_056936610.1

23. Maltopentaose transport via ABC system (MALTPTabc)
   ATP [cytosol] + H2O [cytosol] + Maltopentaose [extracellular space] → ADP [cytosol] + H+ [cytosol] + Maltopentaose [cytosol] + Phosphate [cytosol]

24. Melibiose transport in via symport (MELIBt2)
   H+ [extracellular space] + Melibiose [extracellular space] → H+ [cytosol] + Melibiose [cytosol]
   Genes: WP_056937822.1

25. Sodium proton antiporter  HNA is 11 (NAt3_1)
   Sodium [cytosol] + H+ [extracellular space] → H+ [cytosol] + Sodium [extracellular space]
   Genes: WP_056936918.1 or WP_056937058.1 or WP_056937269.1

26. Sodium proton antiporter (H:NA is 1.5) (NAt3_15)
   2 Sodium [cytosol] + 3 H+ [extracellular space] → 3 H+ [cytosol] + 2 Sodium [extracellular space]
   Genes: WP_056936918.1

27. Ammonia reversible transport (NH4t)
   Ammonium [extracellular space] ⇌ Ammonium [cytosol]
   Genes: WP_056937624.1 (can also be spontaneous)

28. O2 transport  diffusion (O2t)
   O2 [extracellular space] ⇌ O2 [cytosol]
   Genes: none (spontaneous)

29. Pantothenate sodium symporter (PNTOt4)
   Sodium [extracellular space] + (R)-Pantothenate [extracellular space] ⇌ Sodium [cytosol] + (R)-Pantothenate [cytosol]

30. Putrescine/ornithine antiporter (PTRCORNt7)
   Ornithine [cytosol] + Putrescine [extracellular space] ⇌ Putrescine [cytosol] + Ornithine [extracellular space]
   Genes: WP_056936538.1 or WP_056936806.1

31. Putrescine transport in via proton symport, reversible (PTRCt2)
   H+ [extracellular space] + Putrescine [extracellular space] → H+ [cytosol] + Putrescine [cytosol]
   Genes: WP_056936806.1

32. Pyruvate transport in via proton symport (PYRt2)
   H+ [extracellular space] + Pyruvate [extracellular space] ⇌ H+ [cytosol] + Pyruvate [cytosol]
   Genes: WP_056937824.1

33. Spermidine transport out via proton antiport (SPMDt3)
   Spermidine [cytosol] + H+ [extracellular space] → H+ [cytosol] + Spermidine [extracellular space]
   Genes: WP_056936519.1

34. Thymidine transport in via sodium symport (THMDt4)
   Sodium [extracellular space] + Thymidine [extracellular space] → Sodium [cytosol] + Thymidine [cytosol]
   Genes: WP_007122274.1

35. Thiamine transport in via proton symport (THMt2)
   H+ [extracellular space] + Thiamin [extracellular space] → H+ [cytosol] + Thiamin [cytosol]

36. Uridine transport in via sodium symport (URIt4)
   Sodium [extracellular space] + Uridine [extracellular space] → Sodium [cytosol] + Uridine [cytosol]
   Genes: WP_007122274.1

37. Xanthine reversible transport (XANt)
   Xanthine [extracellular space] ⇌ Xanthine [cytosol]
   Genes: WP_056937508.1

38. Xanthosine transport in via proton symport (XTSNt2)
   H+ [extracellular space] + Xanthosine [extracellular space] ⇌ H+ [cytosol] + Xanthosine [cytosol]